Fusobacterium nucleatum subsp nucleatum ATCC 25586 (Bhagyasri20/ScRNA_seq): Pyruvate metabolism
Organism: Fusobacterium nucleatum
11 reactions and 15 genes.
The model file names no subsystems; reactions are grouped by the subsystem or pathway that their identifiers have in BiGG, VMH, KEGG or MetaCyc, so a group may be only a fragment of its pathway.

1. D-Lactate dehydrogenase irreversible
   2 Ferricytochrome c + D-lactate -> 2 Ferrocytochrome C + 2 Proton + Pyruvate  (cytosol)
   Genes: 68766.4.peg.697 or 68766.4.peg.678

2. Pyruvate-flavodoxin oxidoreductase (EC 1.2.7.-)
   Acetyl-CoA + Carbon dioxide + Reduced-Ferredoxin <-> Coenzyme A + Oxidized-Ferredoxin + Proton + Pyruvate  (cytosol)
   Genes: 68766.4.peg.1261 or 68766.4.peg.532

3. D-Lactate Dehydrogenase, EC 1.1.1.28
   D-lactate + Nicotinamide adenine dinucleotide <-> Proton + Nicotinamide adenine dinucleotide - reduced + Pyruvate  (cytosol)
   Genes: 68766.4.peg.697 or 68766.4.peg.678

4. Pyruvate formate lyase, EC 2.3.1.54
   Coenzyme A + Pyruvate -> Acetyl-CoA + Formate  (cytosol)
   Genes: 68766.4.peg.1707 or 68766.4.peg.1708

5. Acetyl-CoA carbon-dioxide ligase ADP-forming
   Acetyl-CoA + Carboxybiotin-carboxyl-carrier protein -> Holocarboxylase (biotin covalent bound to Lys residue of apoC) + Malonyl-CoA  (cytosol)
   Genes: (68766.4.peg.472 or 68766.4.peg.610) and (68766.4.peg.472 or 68766.4.peg.611)

6. Phosphotransacetylase, EC 2.3.1.8
   Acetyl-CoA + Hydrogenphosphate <-> Acetyl phosphate + Coenzyme A  (cytosol)
   Genes: 68766.4.peg.1263

7. Acetate kinase, EC 2.7.2.1, 2.7.2.15
   Acetate + ATP-energy <-> Acetyl phosphate + ADP  (cytosol)
   Genes: 68766.4.peg.1262

8. Acetyl Coenzyme A Synthetase, EC 6.2.1.1
   Acetate + ATP-energy + Coenzyme A -> Acetyl-CoA + AMP + Diphosphate  (cytosol)
   Genes: 68766.4.peg.905

9. Alcohol dehydrogenase (ethanol), EC 1.1.1.1, 1.1.1.71
   Ethanol + Nicotinamide adenine dinucleotide <-> Acetaldehyde + Proton + Nicotinamide adenine dinucleotide - reduced  (cytosol)
   Genes: 68766.4.peg.78

10. Oxaloacetate Decarboxylase, EC 1.1.1.38, 1.1.1.40, 4.1.1.3
   Proton + Oxaloacetate -> Carbon dioxide + Pyruvate  (cytosol)
   Genes: 68766.4.peg.469

11. L-Lactate dehydrogenase, irreversible
   2 Ferricytochrome c + L-lactate -> 2 Ferrocytochrome C + 2 Proton + Pyruvate  (cytosol)
   Genes: 68766.4.peg.1260